cyanide detoxification I in an organism or community that the file does not name
Subsystem of filtered-Reactions.tbl (DriesClose/Validation-PaRMMoSaHN), a genome-scale metabolic model of an organism or community that the file does not name. It holds 3 reactions and 2 genes.

1. Cysteine hydrogen-sulfide-lyase (adding HCN) (rxn02041_c0), EC 4.4.1.9
   HCN + Cysteine <-> H+ + H2S + L-3-Cyanoalanine  (cytosol)
   Genes: BCPNCO_04920 or BCPNCO_11455

2. L-cysteine hydrogen-sulfide-lyase (adding HCN) (rxn02516_c0), EC 4.4.1.9
   L-Cysteine + HCN -> H+ + H2S + L-3-Cyanoalanine  (cytosol)
   Genes: BCPNCO_04920 or BCPNCO_11455

3. Cysteine hydrogen-sulfide-lyase (adding HCN) (rxn15370_c0), EC 4.4.1.9
   HCN + D-Cysteine -> H+ + H2S + L-3-Cyanoalanine  (cytosol)
   Genes: BCPNCO_04920 or BCPNCO_11455

Genes: BCPNCO_04920, BCPNCO_11455